D-Alanine metabolism in an organism or community that the file does not name
Subsystem of 1496.5997.PATRIC.KEGGprot.bhi (csbl/cdifficile_diet_interactions), a genome-scale metabolic model of an organism or community that the file does not name. It holds 3 reactions and 6 genes.
The model file names no subsystems; reactions are grouped by the subsystem or pathway that their identifiers have in BiGG, VMH, KEGG or MetaCyc, so a group may be only a fragment of its pathway.
Gene identifiers with a prefix, such as cdf:CD630_34630, appear to be sequence matches in KEGG and can belong to other species.

reaction | equation | compartment | EC | gene rule | PMID
rxn38030_c: ALAR | L-Alanine <=> D-Alanine | cytosol | 5.1.1.1 | cdf:CD630_34630 or cth:Cthe_2697 | -
rxn38070_c: ALAALAr | ATP + 2 D-Alanine => ADP + Phosphate + H+ + Ala-Ala | cytosol | 6.3.2.4 | mmn:midi_01206 or cdf:CD630_14080 | -
rxn06227_c: D-Alanine:poly(ribitol phosphate) ligase (AMP-forming) | (Ribitol phosphate)n + ATP + D-Alanine <=> O-D-Alanyl-poly(ribitol phosphate) + PPi + AMP + H+ | cytosol | 6.1.1.13 | cdc:CD196_2695 or cdf:CD630_28530 | -

Genes: cdf:CD630_34630, cth:Cthe_2697, mmn:midi_01206, cdf:CD630_14080, cdc:CD196_2695, cdf:CD630_28530